Arginine and proline metabolism - Anoxybacillus sp. B2M1
KEGG pathway anm00330
Organism: Anoxybacillus sp. B2M1 (Prokaryotes > Bacteria > Bacilli > Anoxybacillus)
Genes are placed on KEGG's reference pathway by orthology. The organism may not use every step.
Class: Metabolism > Amino acid metabolism

Polyamine biosynthesis, arginine => agmatine => putrescine => spermidine (module M00133, complete in this genome):
Step 1: L-Arginine => Agmatine. L-Arginine <=> Agmatine + CO2 (R00566, EC 4.1.1.19). Catalysed by arginine decarboxylase: GFC28_1382.
Step 2: Agmatine => Putrescine. Agmatine + H2O <=> Putrescine + Urea (R01157, EC 3.5.3.11). Catalysed by agmatinase: speB (GFC28_1038), speB (GFC28_2777).
Step 3: New starting compound: S-Adenosyl-L-methionine => S-Adenosylmethioninamine. S-Adenosyl-L-methionine + H+ <=> S-Adenosylmethioninamine + CO2 (R00178, EC 4.1.1.50). Catalysed by S-adenosylmethionine decarboxylase: speD (GFC28_3426).
Step 4: S-Adenosylmethioninamine + Putrescine => Spermidine. S-Adenosylmethioninamine + Putrescine <=> 5'-Methylthioadenosine + Spermidine (R01920, EC 2.5.1.16). Catalysed by spermidine synthase: speE (GFC28_2776), speE (GFC28_803).

Proline metabolism (module M00972, complete in this genome):
Step 1: L-Ornithine <=> L-Glutamate 5-semialdehyde. L-Ornithine + 2-Oxoglutarate <=> L-Glutamate 5-semialdehyde + L-Glutamate (R00667, EC 2.6.1.13). Catalysed by ornithine--oxo-acid transaminase: rocD (GFC28_1860).
Step 2: L-Glutamate 5-semialdehyde <=> (S)-1-Pyrroline-5-carboxylate. L-Glutamate 5-semialdehyde <=> (S)-1-Pyrroline-5-carboxylate + H2O (R03314). Non-enzymatic.
Step 3: (S)-1-Pyrroline-5-carboxylate <=> L-Proline. L-Proline + NAD+ <=> (S)-1-Pyrroline-5-carboxylate + NADH + H+ (R01248, EC 1.5.1.2). Catalysed by pyrroline-5-carboxylate reductase: proC (GFC28_25). Alternatively: L-Proline + NADP+ <=> (S)-1-Pyrroline-5-carboxylate + NADPH + H+ (R01251, EC 1.5.1.2). Catalysed by pyrroline-5-carboxylate reductase: proC.
Step 4: L-Proline => (S)-1-Pyrroline-5-carboxylate. L-Proline + Quinone <=> (S)-1-Pyrroline-5-carboxylate + Hydroquinone (R01253, EC 1.5.5.2). Catalysed by proline dehydrogenase: GFC28_1043, GFC28_3152.

Proline biosynthesis, glutamate => proline (module M00015, complete in this genome):
Step 1: L-Glutamate => L-Glutamyl 5-phosphate. ATP + L-Glutamate <=> ADP + L-Glutamyl 5-phosphate (R00239, EC 2.7.2.11). Catalysed by glutamate 5-kinase: proB (GFC28_407).
Step 2: L-Glutamyl 5-phosphate => L-Glutamate 5-semialdehyde. L-Glutamate 5-semialdehyde + Orthophosphate + NADP+ <=> L-Glutamyl 5-phosphate + NADPH + H+ (R03313, EC 1.2.1.41). Catalysed by glutamate-5-semialdehyde dehydrogenase: proA (GFC28_406).
Step 3: L-Glutamate 5-semialdehyde <=> (S)-1-Pyrroline-5-carboxylate. L-Glutamate 5-semialdehyde <=> (S)-1-Pyrroline-5-carboxylate + H2O (R03314). Non-enzymatic.
Step 4: (S)-1-Pyrroline-5-carboxylate <=> L-Proline. Reaction R01251 (proC), as in step 3 of module M00972.

GABA biosynthesis, eukaryotes, putrescine => GABA (module M00135, partly present):
Step 1: Putrescine => N-Acetylputrescine. Reaction R01156. No gene is listed for this step.
Step 2: N-Acetylputrescine => N4-Acetylaminobutanal. N-Acetylputrescine + H2O + Oxygen <=> N4-Acetylaminobutanal + Ammonia + Hydrogen peroxide (R04025, EC 1.4.3.4). Catalysed by monoamine oxidase: GFC28_550.
Step 3: N4-Acetylaminobutanal => 4-Acetamidobutanoate. N4-Acetylaminobutanal + NAD+ + H2O <=> 4-Acetamidobutanoate + NADH + H+ (R05050, EC 1.2.1.3). Catalysed by aldehyde dehydrogenase (NAD+): GFC28_2804, GFC28_419.
Step 4: 4-Acetamidobutanoate => 4-Aminobutanoate. Reaction R01987. No gene is listed for this step.

Further reactions:
* L-Glutamate 5-semialdehyde => L-Glutamate. L-Glutamate 5-semialdehyde + NADP+ + H2O <=> L-Glutamate + NADPH + H+ (R13148, EC 1.2.1.88). Catalysed by 1-pyrroline-5-carboxylate dehydrogenase: pruA (GFC28_1044), pruA (GFC28_2250).
* L-Arginine => L-Ornithine. L-Arginine + H2O <=> L-Ornithine + Urea (R00551, EC 3.5.3.1). Catalysed by arginase: rocF (GFC28_2482).
* N(omega)-Hydroxyarginine => Nitric oxide. 2 N(omega)-Hydroxyarginine + Reduced flavodoxin + 2 Oxygen <=> 2 L-Citrulline + 2 Nitric oxide + Oxidized flavodoxin + 2 H2O (R11713, EC 1.14.14.47). Catalysed by nitric-oxide synthase, bacterial: nos (GFC28_2167).
* L-Arginine => N(omega)-Hydroxyarginine. 2 L-Arginine + 2 Reduced flavodoxin + 2 Oxygen <=> 2 N(omega)-Hydroxyarginine + 2 Oxidized flavodoxin + 2 H2O (R11712, EC 1.14.14.47). Catalysed by nitric-oxide synthase, bacterial: nos.
* 4-Aminobutyraldehyde => 4-Aminobutanoate. 4-Aminobutyraldehyde + NADP+ + H2O <=> 4-Aminobutanoate + NADPH + H+ (R01986, EC 1.2.1.3). Catalysed by aldehyde dehydrogenase (NAD+): GFC28_2804, GFC28_419.
* 4-Aminobutyraldehyde => 4-Aminobutanoate. 4-Aminobutyraldehyde + NAD+ + H2O <=> 4-Aminobutanoate + NADH + H+ (R02549, EC 1.2.1.3). Catalysed by aldehyde dehydrogenase (NAD+): GFC28_2804, GFC28_419.
* Creatinine <=> Creatine. Creatinine + H2O <=> Creatine (R01884, EC 3.5.2.10). Catalysed by creatinine amidohydrolase: GFC28_1627.
* L-Glutamate 5-semialdehyde => L-Glutamate. L-Glutamate 5-semialdehyde + NAD+ + H2O <=> L-Glutamate + NADH + H+ (R00245, EC 1.2.1.88). Catalysed by 1-pyrroline-5-carboxylate dehydrogenase: pruA.
* (S)-1-Pyrroline-5-carboxylate => L-Glutamate. (S)-1-Pyrroline-5-carboxylate + NAD+ + 2 H2O <=> L-Glutamate + NADH + H+ (R00707, EC 1.2.1.88). Catalysed by 1-pyrroline-5-carboxylate dehydrogenase: pruA.
* L-1-Pyrroline-3-hydroxy-5-carboxylate => Hydroxyproline. Hydroxyproline + NAD+ <=> L-1-Pyrroline-3-hydroxy-5-carboxylate + NADH + H+ (R03291, EC 1.5.1.2). Catalysed by pyrroline-5-carboxylate reductase: proC.
* L-1-Pyrroline-3-hydroxy-5-carboxylate => Hydroxyproline. Hydroxyproline + NADP+ <=> L-1-Pyrroline-3-hydroxy-5-carboxylate + NADPH + H+ (R03293, EC 1.5.1.2). Catalysed by pyrroline-5-carboxylate reductase: proC.
* L-4-Hydroxyglutamate semialdehyde => L-erythro-4-Hydroxyglutamate. L-erythro-4-Hydroxyglutamate + NADH + H+ <=> L-4-Hydroxyglutamate semialdehyde + NAD+ + H2O (R05051, EC 1.2.1.88). Catalysed by 1-pyrroline-5-carboxylate dehydrogenase: pruA.
* L-erythro-4-Hydroxyglutamate => (4R)-4-Hydroxy-2-oxoglutarate. L-erythro-4-Hydroxyglutamate + 2-Oxoglutarate <=> (4R)-4-Hydroxy-2-oxoglutarate + L-Glutamate (R05052, EC 2.6.1.1). Catalysed by aspartate aminotransferase: GFC28_181.
* L-1-Pyrroline-3-hydroxy-5-carboxylate => L-erythro-4-Hydroxyglutamate. L-1-Pyrroline-3-hydroxy-5-carboxylate + NAD+ + 2 H2O <=> L-erythro-4-Hydroxyglutamate + NADH + H+ (R04444, EC 1.2.1.88). Catalysed by 1-pyrroline-5-carboxylate dehydrogenase: pruA.
* L-1-Pyrroline-3-hydroxy-5-carboxylate => L-erythro-4-Hydroxyglutamate. L-1-Pyrroline-3-hydroxy-5-carboxylate + NADP+ + 2 H2O <=> L-erythro-4-Hydroxyglutamate + NADPH + H+ (R04445, EC 1.2.1.88). Catalysed by 1-pyrroline-5-carboxylate dehydrogenase: pruA.

Other genes on the map:
* GFC28_222: FAD dependent oxidoreductase family protein [K03334; EC 1.4.3.2]

Modules complete in this genome:
* Polyamine biosynthesis, arginine => agmatine => putrescine => spermidine (M00133)
* Proline biosynthesis, glutamate => proline (M00015)
* Proline degradation, proline => glutamate (M00970)
* Proline metabolism (M00972)
